747.973 (emmamglass/PATHGENN): Terpenoid backbone biosynthesis
Organism: Pasteurella multocida
10 reactions and 9 genes.
The model file names no subsystems; reactions are grouped by the subsystem or pathway that their identifiers have in BiGG, VMH, KEGG or MetaCyc, so a group may be only a fragment of its pathway.
Gene identifiers with a prefix, such as sth:STH1670, appear to be sequence matches in KEGG and can belong to other species.

reaction | equation | compartment | EC | gene rule | PMID
rxn27525_c: Cdp-Me Kinase | ATP + 4--cytidine5-diphospho-2-C-methyl-D-erythritol ⇌ ADP + H+ + 2-phospho-4--cytidine5-diphospho-2-C-methyl-D-erythritol | cytosol | 2.7.1.148 | pdag:4362423_00616 | -
rxn19646_c: 1-Deoxy-D-xylulose-5-phosphate isomeroreductase | 2-C-methyl-D-erythritol4-phosphate + NADP ⇌ NADPH + H+ + 1-deoxy-D-xylulose5-phosphate | cytosol | 1.1.1.267 | pdag:4362423_01400 | -
rxn28646_c: 2-C-methyl-D-erythritol 2,4-cyclodiphosphate synthase | 2-C-methyl-D-erythritol2-4-cyclodiphosphate + CMP → 2-phospho-4--cytidine5-diphospho-2-C-methyl-D-erythritol | cytosol | 4.6.1.12 | pdag:4362423_01684 | -
rxn32619_c: (E)-4-hydroxy-3-methylbut-2-en-1-yl-diphosphate:oxidized ferredoxin | 2 H+ + 2-C-methyl-D-erythritol2-4-cyclodiphosphate + 2 Reducedferredoxin ⇌ H2O + 1-Hydroxy-2-methyl-2-butenyl 4-diphosphate + 2 Oxidizedferredoxin | cytosol | 1.17.7.1 | pdag:4362423_01378 | -
rxn26481_c: (E)-4-hydroxy-3-methylbut-2-en-1-yl diphosphate reductase | 1-Hydroxy-2-methyl-2-butenyl 4-diphosphate + NADH + H+ → H2O + NAD + DMAPP | cytosol | 1.17.1.2 | sth:STH1670 or pdag:4362423_01443 | -
rxn38135_c: (2E,6E)-farnesyl diphosphate synthetase | DMAPP + Isopentenyldiphosphate → PPi + H+ + Geranyldiphosphate | cytosol | 2.5.1.1 | pdag:4362423_00837 | -
rxn38104_c: (2E,6E)-farnesyl diphosphate synthase | Isopentenyldiphosphate + Geranyldiphosphate → Farnesyldiphosphate + PPi + H+ | cytosol | 2.5.1.10 | pdag:4362423_00837 | -
rxn09037_c: (2E,6E)-Farnesyl-Diphosphate:Isopentenyl-Diphosphate Farnesyltranstransferase (Adding 5 Isopentenyl Units) | 5 Isopentenyldiphosphate + Farnesyldiphosphate → Farnesylfarnesylgeraniol + 5 PPi + 5 H+ | cytosol | 2.5.1.90 | pdag:4362423_00214 | -
rxn19956_c: (E)-4-hydroxy-3-methylbut-2-en-1-yl diphosphate reductase | NADPH + H+ + 1-Hydroxy-2-methyl-2-butenyl 4-diphosphate → H2O + NADP + Isopentenyldiphosphate | cytosol | 1.17.1.2 | sth:STH1670 or pdag:4362423_01443 | -
rxn32376_c: Di-Trans,Poly-Cis-Decaprenyl-Diphosphate:Isopentenyl-Diphosphate | trans,trans,cis-Geranylgeranyl diphosphate + 7 Isopentenyldiphosphate → Bactoprenyl diphosphate + 7 PPi + 7 H+ | cytosol | 2.5.1.31 | pdag:4362423_01399 | -

Genes: pdag:4362423_00616, pdag:4362423_00837, pdag:4362423_00214, pdag:4362423_01399, sth:STH1670, pdag:4362423_01443, pdag:4362423_01400, pdag:4362423_01684, pdag:4362423_01378